# Cardiolipin Biosynthesis CL(12:0/16:0/16:1(11Z)/22:1(9Z)) (PW007183)

Organism: Saccharomyces cerevisiae S288C
Source: YMDB

## Proteins
Probable 1-acyl-sn-glycerol-3-phosphate acyltransferase (SLC1, YDL052C, P33333); Glycerol-3-phosphate O-acyltransferase 1 (GPT1, YBL011W, P32784); Glycerol-3-phosphate O-acyltransferase 2 (GPT2, YKR067W, P36148); Lysophospholipid acyltransferase (ALE1, YOR175C, Q08548); CDP-diacylglycerol--glycerol-3-phosphate 3-phosphatidyltransferase (PGS1, YCL004W, P25578); Phosphatidate cytidylyltransferase (CDS1, YBR029C, P38221); Cardiolipin synthase (CRD1, YDL142C, Q07560); Lipase 5 (TGL5, YOR081C, Q12043); Lipase 4 (TGL4, YKR089C, P36165); Phosphatidylglycerophosphatase GEP4, mitochondrial (GEP4, YHR100C, P38812); Taz1p (N1NWI7); Cld1p (N1P9W4); Mitochondrial distribution and morphology protein 35 (MDM35, YKL053C-A, O60200); Mitochondrial distribution and morphology protein 10 (MDM10, YAL010C, P18409); Maintenance of mitochondrial morphology protein 1 (MMM1, YLL006W, P41800); Mitochondrial distribution and morphology protein 34 (MDM34, YGL219C, P53083); Phosphatidate cytidylyltransferase, mitochondrial (TAM41, YGR046W, P53230); Protein UPS1, mitochondrial (UPS1, YLR193C, Q05776); Lysophosphatidic acid:oleoyl-CoA acyltransferase 1 (LOA1, YPR139C, Q06508); Mitochondrial distribution and morphology protein 12 (MDM12, YOL009C, Q92328)

## Metabolites
Coenzyme A; Glycerol 3-phosphate; Pyrophosphate; LPA(16:0/0:0); Cytidine triphosphate; Palmityl-CoA; Dihydroxyacetone phosphate; Cytidine monophosphate; NADPH; NADP; hexadec-2-enoyl-CoA; palmitoyl-CoA; hydron; water; phosphate; PA(12:0/16:0); PA(16:0/16:1(9Z)); CL(12:0/16:0/16:1(11Z)/22:1(9Z)); 1-MLCL(0:0/16:0/16:0/16:0); 2-MLCL(16:0/16:0/16:0/0:0); CDP-DG(12:0/16:0); CDP-DG(16:1(11Z)/22:1(9Z)); PGP(16:0/16:0); PG(16:0/16:0); Glycerone phosphate

## Reactions of these enzymes among the pathway's metabolites
1. PA(12:0/16:0) + Hydrogen Ion + Cytidine triphosphate => Pyrophosphate + CDP-DG(12:0/16:0); enzyme: Phosphatidate cytidylyltransferase (CDS1), Phosphatidate cytidylyltransferase, mitochondrial (TAM41)
2. CDP-DG(12:0/16:0) + Glycerol 3-phosphate => PGP(16:0/16:0) + Hydrogen Ion + Cytidine monophosphate; enzyme: CDP-diacylglycerol--glycerol-3-phosphate 3-phosphatidyltransferase (PGS1)
3. PGP(16:0/16:0) + water => phosphate + PG(16:0/16:0); enzyme: Phosphatidylglycerophosphatase GEP4, mitochondrial (GEP4)
4. PG(16:0/16:0) + CDP-DG(16:1(11Z)/22:1(9Z)) => Cytidine monophosphate + Hydrogen Ion + CL(12:0/16:0/16:1(11Z)/22:1(9Z)); enzyme: Cardiolipin synthase (CRD1)
5. CL(12:0/16:0/16:1(11Z)/22:1(9Z)) => 1-MLCL(0:0/16:0/16:0/16:0); enzyme: Cld1p (N1P9W4)
6. 2-MLCL(16:0/16:0/16:0/0:0) => CL(12:0/16:0/16:1(11Z)/22:1(9Z)); enzyme: Taz1p (N1NWI7)